Gut microbiome atlas model msp_0720: Ubiquinone and other terpenoid-quinone biosynthesis
Organism: [Clostridium] sp. CAG:1024 (metagenomic species pangenome msp_0720)
11 reactions.
The model file names no subsystems; reactions are grouped by the subsystem or pathway that their identifiers have in BiGG, VMH, KEGG or MetaCyc, so a group may be only a fragment of its pathway.

reaction | equation | compartment | EC | gene rule | PMID
rxn00527: L-Tyrosine:2-oxoglutarate aminotransferase | 2-Oxoglutarate + L-Tyrosine <=> L-Glutamate + p-hydroxyphenylpyruvate | cytosol | 2.6.1.1, 2.6.1.1, 2.6.1.9, 2.6.1.5, 2.6.1.57, 2.6.1.9 | - | -
rxn03395: 2-octaprenyl-6-hydroxyphenol methylase | S-Adenosyl-L-methionine + 2-Octaprenyl-6-hydroxyphenol => S-Adenosyl-homocysteine + H+ + 2-Octaprenyl-6-methoxyphenol | cytosol | 2.1.1.64 | - | -
rxn11946: 3-demethylubiquinone-9 3-o-methyltransferase | S-Adenosyl-L-methionine + 2-Octaprenyl-3-methyl-5-hydroxy-6-methoxy-1,4-benzoquinone <=> S-Adenosyl-homocysteine + Ubiquinone-8 | cytosol | 2.1.1.64 | - | -
rxn14029: S-adenosyl-L-methionine:3-polyprenylcatechol 1-O-methyltransferase | S-Adenosyl-L-methionine + 3-Polyprenylcatechol <=> S-Adenosyl-homocysteine + 2-Polyprenyl-6-methoxyphenol | cytosol | 2.1.1.- | - | -
rxn03397 | S-Adenosyl-L-methionine + 2-Octaprenyl-6-methoxy-1,4-benzoquinone => S-Adenosyl-homocysteine + H+ + 2-Octaprenyl-3-methyl-6-methoxy-1,4-benzoquinone | cytosol | 2.1.1.- | - | -
rxn04674 | S-Adenosyl-L-methionine + Demethylphylloquinone => S-Adenosyl-homocysteine + H+ + Vitamin K1 | cytosol | 2.1.1.- | - | -
rxn05004: S-adenosyl-L-methionine:gamma-tocopherol 5-O-methyltransferase | S-Adenosyl-L-methionine + gamma-Tocopherol => S-Adenosyl-homocysteine + H+ + Vitamin E | cytosol | 2.1.1.95 | - | -
rxn06831: s-adenosylmethione:2-demethylmenaquinol methyltransferase | S-Adenosyl-L-methionine + H+ + 2dmmq7 => S-Adenosyl-homocysteine + mql7 | cytosol | 2.1.1.- | - | -
rxn07332 | S-Adenosyl-L-methionine + 2-Methyl-6-phytylquinol => S-Adenosyl-homocysteine + H+ + 2,3-Dimethyl-5-phytylquinol | cytosol | 2.1.1.-, 2.1.1.295 | - | -
rxn07335 | S-Adenosyl-L-methionine + delta-Tocopherol => S-Adenosyl-homocysteine + H+ + beta-Tocopherol | cytosol | 2.1.1.95 | - | -
rxn11702: 2-succinyl-5-enolpyruvyl-6-hydroxy-3-cyclohexene-1-carboxylate | 2-Oxoglutarate + H+ + Isochorismate => CO2 + 2-Succinyl-5-enolpyruvyl-6-hydroxy-3-cyclohexene-1-carboxylate | cytosol | 2.2.1.9 | - | -